One subsystem of AGORA2 Escherichia coli STEC B2F1, a genome-scale metabolic model of Escherichia coli STEC B2F1, version 2.01: 17 reactions and 9 genes.

1. 8-amino-7-oxononanoate synthase, EC 2.3.1.47
   L-alanine + H+ + Pimeloyl-CoA <-> 8-Amino-7-oxononanoate + CO2 + CoA  (cytosol)

2. adenosylmethionine-8-amino-7-oxononanoate transaminase, EC 2.6.1.62
   8-Amino-7-oxononanoate + S-Adenosyl-L-methionine <-> S-Adenosyl-4-methylthio-2-oxobutanoate + 7,8-Diaminononanoate  (cytosol)
   Genes: 754084.3.656.peg

3. dethiobiotin synthase, EC 6.3.3.3
   ATP + CO2 + 7,8-Diaminononanoate -> ADP + Dethiobiotin + 3 H+ + phosphate  (cytosol)
   Genes: 754084.3.1650.peg or 754084.3.660.peg

4. Biotin synthase, EC 2.8.1.6
   S-Adenosyl-L-methionine + Dethiobiotin + Sulfur -> Biotin + 5-Deoxyadenosine + H+ + L-methionine  (cytosol)
   Genes: 754084.3.657.peg

5. Biotin sulfoxide reductase, EC 1.-.-.-
   d-biotin d-sulfoxide + H+ + NADH -> Biotin + H2O + NAD+  (cytosol)
   Genes: BC34_RS05230

6. Biotin sulfoxide reductase, EC 1.-.-.-
   d-biotin d-sulfoxide + H+ + NADPH -> Biotin + H2O + NADP+  (cytosol)
   Genes: BC34_RS05230

7. biotin-carboxyl-carrier-protein:carbon-dioxide ligase (ADP-forming)
   Holocarboxylase (biotin covalent bound to Lys residue of apoC) + ATP + Bicarbonate -> ADP + Carboxybiotin-carboxyl-carrier protein + H+ + phosphate  (cytosol)
   Genes: BC34_RS06630 and unknown gene and BC34_RS00040 and BC34_RS06625

8. Malonyl-CoA methyltransferase BioC, EC 2.1.1.197
   S-Adenosyl-L-methionine + Malonyl-CoA -> S-Adenosyl-L-homocysteine + Malonyl-CoA methyl ester  (cytosol)

9. Malonyl-CoA condensation catalyzed by FabH
   H+ + Malonyl-[acyl-carrier protein] + Malonyl-CoA methyl ester -> 3-ketoglutaryl-ACP methyl ester + CO2 + CoA  (cytosol)

10. 3-ketoacyl-ACP-reductase (FabG)
   3-ketoglutaryl-ACP methyl ester + H+ + NADPH -> 3-hydroxyglutaryl-ACP methyl ester + NADP+  (cytosol)

11. 3-hydroxyacyl-ACP-dehydratase (FabZ)
   3-hydroxyglutaryl-ACP methyl ester -> Enoylglutaryl-ACP methyl ester + H2O  (cytosol)

12. Enoyl-ACP-reductase (FabI)
   Enoylglutaryl-ACP methyl ester + H+ + NADPH -> Glutaryl-ACP methyl ester + NADP+  (cytosol)

13. Glutaryl-ACP condensation catalyzed by FabB or FabF
   Glutaryl-ACP methyl ester + H+ + Malonyl-[acyl-carrier protein] -> 3-ketopimeloyl-ACP methyl ester + acyl carrier protein + CO2  (cytosol)

14. 3-ketoacyl-ACP-reductase (FabG)
   3-ketopimeloyl-ACP methyl ester + H+ + NADPH -> 3-hydroxypimeloyl-ACP methyl ester + NADP+  (cytosol)

15. 3-hydroxyacyl-ACP-dehydratase (FabZ)
   3-hydroxypimeloyl-ACP methyl ester -> Enoylpimeloyl-ACP methyl ester + H2O  (cytosol)

16. Enoyl-ACP-reductase (FabI)
   Enoylpimeloyl-ACP methyl ester + H+ + NADPH -> NADP+ + Pimeloyl-ACP methyl ester  (cytosol)

17. Cleavage of ester from pimeloyl-ACP methyl ester (BioH), EC 3.1.1.85
   H2O + Pimeloyl-ACP methyl ester -> H+ + methanol + Pimeloyl-ACP  (cytosol)
   Genes: 754084.3.3597_4.peg

Subsystem: Biotin metabolism